Phenylalanine, tyrosine and tryptophan biosynthesis in endosymbiont of unidentified scaly snail isolate Monju
Subsystem of KBase model GCF_000801295.1, a genome-scale metabolic model of endosymbiont of unidentified scaly snail isolate Monju. It holds 19 reactions and 20 genes.
The model file names no subsystems; reactions are grouped by the subsystem or pathway that their identifiers have in BiGG, VMH, KEGG or MetaCyc, so a group may be only a fragment of its pathway.

1. ATP:shikimate 3-phosphotransferase (rxn01739_c0), EC 2.7.1.71
   ATP + Shikimate <-> ADP + H+ + 3-phosphoshikimate  (cytosol)
   Genes: EBS_RS12300

2. Phosphoenolpyruvate:3-phosphoshikimate 5-O-(1-carboxyvinyl)-transferase (rxn02476_c0), EC 2.5.1.19
   Phosphoenolpyruvate + 3-phosphoshikimate <-> Phosphate + 5-O--1-Carboxyvinyl-3-phosphoshikimate  (cytosol)
   Genes: EBS_RS07290

3. 5-O-(1-Carboxyvinyl)-3-phosphoshikimate phosphate-lyase (chorismate-forming) (rxn01255_c0), EC 4.2.3.5
   5-O--1-Carboxyvinyl-3-phosphoshikimate -> Phosphate + Chorismate  (cytosol)
   Genes: EBS_RS06440

4. Chorismate pyruvate-lyase (amino-accepting) (rxn00727_c0), EC 4.1.3.27
   L-Glutamine + Chorismate -> Pyruvate + L-Glutamate + H+ + Anthranilate  (cytosol)
   Genes: EBS_RS01815 and EBS_RS01820

5. N-(5-Phospho-D-ribosyl)anthranilate:pyrophosphate phosphoribosyl-transferase (rxn00791_c0), EC 2.4.2.18
   Anthranilate + PRPP -> PPi + H+ + N-5-phosphoribosyl-anthranilate  (cytosol)
   Genes: EBS_RS09460 and EBS_RS01825

6. N-(5-Phospho-beta-D-ribosyl)anthranilate ketol-isomerase (rxn02508_c0), EC 5.3.1.24
   N-5-phosphoribosyl-anthranilate <-> 1-(2-carboxyphenylamino)-1-deoxyribulose 5-phosphate  (cytosol)
   Genes: EBS_RS09470 and EBS_RS06380

7. 1-(2-Carboxyphenylamino)-1-deoxy-D-ribulose-5-phosphate carboxy-lyase(cyclizing) (rxn02507_c0), EC 4.1.1.48
   H+ + 1-(2-carboxyphenylamino)-1-deoxyribulose 5-phosphate -> H2O + CO2 + Indoleglycerol phosphate  (cytosol)
   Genes: EBS_RS09465 and EBS_RS01830

8. (1S,2R)-1-C-(indol-3-yl)glycerol 3-phosphate D-glyceraldehyde-3-phosphate-lyase (rxn01682_c0), EC 4.1.2.8, 4.2.1.20
   Indoleglycerol phosphate <-> Glyceraldehyde3-phosphate + indol  (cytosol)
   Genes: EBS_RS06370 and EBS_RS06375

9. L-serine hydro-lyase (adding indole; L-tryptophan-forming) (rxn00474_c0), EC 4.2.1.122, 4.2.1.20
   L-Serine + indol -> H2O + L-Tryptophan  (cytosol)
   Genes: EBS_RS06370 and EBS_RS06375

10. chorismate pyruvate-lyase (amino-accepting; anthranilate-forming) (rxn00726_c0), EC 4.1.3.27
   NH3 + Chorismate -> H2O + Pyruvate + H+ + Anthranilate  (cytosol)
   Genes: EBS_RS01815 and EBS_RS01820

11. Chorismate pyruvatemutase (rxn01256_c0), EC 5.4.99.5
   Chorismate -> Prephenate  (cytosol)

12. Prephenate:NAD+ oxidoreductase(decarboxylating) (rxn01268_c0), EC 1.3.1.12
   NAD + Prephenate -> NADH + CO2 + p-hydroxyphenylpyruvate  (cytosol)
   Genes: EBS_RS05455

13. Prephenate:NADP+ oxidoreductase(decarboxylating) (rxn01269_c0), EC 1.3.1.13
   NADP + Prephenate -> NADPH + CO2 + p-hydroxyphenylpyruvate  (cytosol)
   Genes: EBS_RS05455

14. prephenate hydro-lyase (decarboxylating; phenylpyruvate-forming) (rxn01000_c0), EC 4.2.1.51, 4.2.1.91
   H+ + Prephenate -> H2O + CO2 + Phenylpyruvate  (cytosol)
   Genes: EBS_RS05445

15. L-arogenate:2-oxoglutarate aminotransferase (rxn01270_c0), EC 2.6.1.57, 2.6.1.78
   Oxaloacetate + Pretyrosine <-> L-Aspartate + Prephenate  (cytosol)
   Genes: EBS_RS05450

16. Shikimate:NADP+ 3-oxidoreductase (rxn01740_c0), EC 1.1.1.25, 1.1.1.282
   NADP + Shikimate <-> NADPH + H+ + 3-Dehydroshikimate  (cytosol)
   Genes: EBS_RS00375

17. Phosphoenolpyruvate:D-erythrose-4-phosphate C-(1-carboxyvinyl)transferase (phosphate hydrolysing, 2-carboxy-2-oxoethyl-forming) (rxn01332_c0), EC 2.5.1.54, 4.1.2.15
   H2O + Phosphoenolpyruvate + D-Erythrose4-phosphate -> Phosphate + DAHP  (cytosol)
   Genes: EBS_RS10735

18. 2-Dehydro-3-deoxy-D-arabino-heptonate 7-phosphate phosphate-lyase (cyclyzing) (rxn02212_c0), EC 4.2.3.4
   DAHP -> Phosphate + 5-Dehydroquinate  (cytosol)
   Genes: EBS_RS12295

19. 3-Dehydroquinate hydro-lyase (rxn02213_c0), EC 4.2.1.10
   5-Dehydroquinate -> H2O + 3-Dehydroshikimate  (cytosol)
   Genes: EBS_RS10230

Genes: EBS_RS06370, EBS_RS06375, EBS_RS12300, EBS_RS05455, EBS_RS12295, EBS_RS01815, EBS_RS01820, EBS_RS00375, EBS_RS05445, EBS_RS06440, EBS_RS05450, EBS_RS09470, EBS_RS06380, EBS_RS09460, EBS_RS01825, EBS_RS07290, EBS_RS10230, EBS_RS10735, EBS_RS09465, EBS_RS01830